1316409.3 (emmamglass/PATHGENN): Sphingolipid metabolism
Organism: Streptococcus sp. HSISB1
4 reactions and 8 genes.
The model file names no subsystems; reactions are grouped by the subsystem or pathway that their identifiers have in BiGG, VMH, KEGG or MetaCyc, so a group may be only a fragment of its pathway.
Gene identifiers with a prefix, such as lpg:BB562_15875, appear to be sequence matches in KEGG and can belong to other species.

1. R06099 (rxn15402_c), EC 3.2.1.23
   LacCer + H2O <=> alpha-D-Galactose + Glucocerebroside  (cytosol)
   Genes: lpg:BB562_15875 or lrs:PX52LOC_03356 or bbi:BBIF_0507 or pmw:B2K_29645 or fpal:HYN49_04050

2. Sulfatide sulfohydrolase (rxn06798_c), EC 3.1.6.1, 3.1.6.8
   Sulfatide + H2O <=> Cerebroside + Sulfate + H+  (cytosol)
   Genes: vir:X953_15095

3. Acylneuraminyl hydrolase (rxn15443_c), EC 3.2.1.18
   5-acetamido-3,5-dideoxy-D-glycero-beta-D-galacto-non-2-ulopyranosonate + Cerebroside <=> GM4 + H2O  (cytosol)
   Genes: roo:G5S37_06950

4. Digalactosylceramide galactohydrolase (rxn33707_c), EC 3.2.1.22
   Digalactosylceramide + H2O <=> beta D-Galactose + Cerebroside  (cytosol)
   Genes: smn:SMA_0216